Generated from BioCyc Pathway/Genome Database (bioasp/shogen): NADH repair
Organism: an organism or community that the file does not name
3 reactions.
The model file names no subsystems; reactions are grouped by the subsystem or pathway that their identifiers have in BiGG, VMH, KEGG or MetaCyc, so a group may be only a fragment of its pathway.

1. RXN-12753
   NADH: C21H27N7O14P2 + H2O: H2O → (S)-NADHX: C21H29N7O15P2  (CCO-CYTOSOL)

2. (6R)-6beta-hydroxy-1,4,5,6-tetrahydronicotinamide-adenine-dinucleotide 6-epimerase (RXN-12752)
   (R)-NADHX: C21H29N7O15P2 ⇌ (S)-NADHX: C21H29N7O15P2  (CCO-CYTOSOL)

3. RXN-12754
   NADH: C21H27N7O14P2 + H2O: H2O → (R)-NADHX: C21H29N7O15P2  (CCO-CYTOSOL)